One subsystem of SRR9220374.asm1 (Gibbons-Lab/2021_microbiome_course_data), a genome-scale metabolic model of an organism or community that the file does not name: 8 reactions and 6 genes.
The model file names no subsystems; reactions are grouped by the subsystem or pathway that their identifiers have in BiGG, VMH, KEGG or MetaCyc, so a group may be only a fragment of its pathway.

reaction | equation | compartment | EC | gene rule | PMID
Alkaline phosphatase | Dihydroxyacetone phosphate + H2O => Dihydroxyacetone + Phosphate | cytosol | - | k141_80_119 | -
Glycerate kinase | ATP + (R)-Glycerate => 3-Phospho-D-glycerate + ADP + H+ | cytosol | - | k141_47_126 | -
Glycerophosphodiester phosphodiesterase (Glycerophosphocholine) | Sn-Glycero-3-phosphocholine + H2O => Choline + Glycerol 3-phosphate + H+ | extracellular space | - | k141_17_81 or k141_48_116 | -
Glycerophosphodiester phosphodiesterase (Glycerophosphoethanolamine) | Glycerophosphoglycerol + H2O => Glycerol 3-phosphate + Glycerol + H+ | extracellular space | - | k141_17_81 or k141_48_116 | -
Glycerophosphodiester phosphodiesterase (Glycerophosphoserine) | Glycerophosphoserine + H2O => Glycerol 3-phosphate + H+ + L-Serine | extracellular space | - | k141_17_81 or k141_48_116 | -
Glycerophosphodiester phosphodiesterase (Glycerophosphoglycerol) | Glycerophosphoglycerol [extracellular space] + H2O [cytosol] => Glycerol 3-phosphate [cytosol] + Glycerol [cytosol] + H+ [cytosol] | several | - | k141_17_81 or k141_48_116 | -
Glycerol kinase (reversible) | ATP + Glycerol => ADP + Glycerol 3-phosphate + H+ | cytosol | - | k141_12_45 | -
NAD diphosphatase, peroxisomal | H2O + NAD+ <=> AMP + NMN + 2 H+ | cytosol | - | k141_54_42 | -

Genes: k141_80_119, k141_47_126, k141_12_45, k141_17_81, k141_48_116, k141_54_42

Subsystem: Lipid Metabolism